One subsystem of AGORA2 Pseudomonas fragi F1794, a genome-scale metabolic model of Pseudomonas fragi F1794, version 2.01: 9 reactions and 19 genes.
Reactions are grouped by the subsystem they have in other AGORA2 strains.

- 2 ATP + L-glutamine + H2O + Bicarbonate → 2 ADP + Carbamoyl phosphate + L-glutamate + 2 H+ + phosphate in the cytoplasm. Carbamoyl-Phosphate Synthase (Glutamine-Hydrolysing) (EC 6.3.5.5), encoded by CJU80_RS12505 and CJU80_RS12500. Rhea 18636; KEGG R00575; MetaNetX MNXR96485.
- L-aspartate + Carbamoyl phosphate → N-Carbamoyl-L-aspartate + H+ + phosphate in the cytoplasm. aspartate carbamoyltransferase (EC 2.1.3.2), encoded by CJU80_RS21835. Rhea 20016; KEGG R01397; MetaNetX MNXR96080.
- (S)-dihydroorotate + H2O ⇌ N-Carbamoyl-L-aspartate + H+ in the cytoplasm. Dihydroorotase (EC 3.5.2.3), encoded by CJU80_RS20255 or CJU80_RS21830. Rhea 24299; KEGG R01993; MetaNetX MNXR97428.
- ATP + L-glutamine + H2O + UTP → ADP + CTP + L-glutamate + 2 H+ + phosphate in the cytoplasm. CTP Synthase (Glutamine) (EC 6.3.4.2), encoded by CJU80_RS05810. Rhea 26429; KEGG R00573; MetaNetX MNXR96945.
- (S)-dihydroorotate + Ubiquinone-8 → Orotate + Ubiquinol-8 in the cytoplasm. dihydoorotic acid dehydrogenase (quinone8) (EC 1.3.5.2), encoded by CJU80_RS22100. MetaNetX MNXR68704.
- Orotate + 5-Phospho-alpha-D-ribose 1-diphosphate → Orotidine 5-phosphate + Diphosphate in the cytoplasm. Orotidine-5-phosphate pyrophosphate phosphoribosyltransferase (EC 2.4.2.10), encoded by CJU80_RS02810. MetaNetX MNXR69599.
- H+ + Orotidine 5-phosphate → CO2 + UMP in the cytoplasm. Orotidine-5-Phosphate Decarboxylase (EC 4.1.1.23), encoded by CJU80_RS15070. Rhea 11599; KEGG R00965; MetaNetX MNXR102190.
- (S)-dihydroorotate + Menaquinone 8 → Menaquinol 8 + Orotate in the cytoplasm. dihydroorotic acid (menaquinone-8) (EC 1.3.5.2), encoded by CJU80_RS22100. MetaNetX MNXR26702.
- alpha-D-Ribose 5-phosphate + uracil ⇌ H2O + Pseudouridine 5-phosphate in the cytoplasm. yUMP synthetase (EC 4.2.1.70), encoded by (CJU80_RS12580 and (CJU80_RS13570 or CJU80_RS24165)) or (CJU80_RS14050 and (CJU80_RS09560 or CJU80_RS08375) and CJU80_RS22290 and CJU80_RS23060 and CJU80_RS15310 and CJU80_RS16350). MetaNetX MNXR70083.

Genes: CJU80_RS21835, CJU80_RS12505, CJU80_RS12500, CJU80_RS05810, CJU80_RS22100, CJU80_RS20255, CJU80_RS21830, CJU80_RS15070, CJU80_RS02810, CJU80_RS12580, CJU80_RS13570, CJU80_RS24165, CJU80_RS14050, CJU80_RS09560, CJU80_RS08375, CJU80_RS22290, CJU80_RS23060, CJU80_RS15310, CJU80_RS16350

Subsystem: Pyrimidine synthesis